Citrate cycle (TCA cycle) in an organism or community that the file does not name
Subsystem of bin_6.draft (msysbio/microbetag), a genome-scale metabolic model of an organism or community that the file does not name. It holds 12 reactions and 12 genes.
The model file names no subsystems; reactions are grouped by the subsystem or pathway that their identifiers have in BiGG, VMH, KEGG or MetaCyc, so a group may be only a fragment of its pathway.

- ATP + Pyruvate + H2CO3 => ADP + Phosphate + Oxaloacetate + H+ in the cytosol. Pyruvate:carbon-dioxide ligase (ADP-forming) (EC 6.4.1.1), encoded by bin_6.peg.5157 or bin_6.peg.5158.
- NAD + L-Malate <=> NADH + Oxaloacetate + H+ in the cytosol. (S)-malate:NAD+ oxidoreductase (EC 1.1.1.299, 1.1.1.37), encoded by bin_6.peg.5618.
- H2O + Acetyl-CoA + Oxaloacetate => CoA + H+ + Citrate in the cytosol. acetyl-CoA:oxaloacetate C-acetyltransferase (thioester-hydrolysing) (EC 2.3.3.1, 2.3.3.16, 2.3.3.3), encoded by bin_6.peg.492 or bin_6.peg.443.
- Citrate <=> H2O + cis-Aconitate in the cytosol. citrate hydro-lyase (cis-aconitate-forming) (EC 4.2.1.3, 4.2.1.4), encoded by bin_6.peg.2770.
- Isocitrate <=> H2O + cis-Aconitate in the cytosol. isocitrate hydro-lyase (cis-aconitate-forming) (EC 4.2.1.3), encoded by bin_6.peg.2770.
- ATP + CoA + Succinate => ADP + Phosphate + Succinyl-CoA in the cytosol. Succinate:CoA ligase (ADP-forming) (EC 6.2.1.5), encoded by bin_6.peg.5615 and bin_6.peg.5616.
- Succinyl-CoA + Dihydrolipoamide <=> CoA + S-Succinyldihydrolipoamide in the cytosol. succinyl-CoA:enzyme N6-(dihydrolipoyl)lysine S-succinyltransferase (EC 2.3.1.61), encoded by bin_6.peg.5613.
- Lipoamide + 3-Carboxy-1-hydroxypropyl-ThPP <=> TPP + S-Succinyldihydrolipoamide in the cytosol. 3-Carboxy-1-hydroxypropyl-ThPP:lipoamde (EC 1.2.4.2), encoded by bin_6.peg.5614.
- 2-Oxoglutarate + TPP + H+ => CO2 + 3-Carboxy-1-hydroxypropyl-ThPP in the cytosol. 2-Oxoglutarate:Thiamin diphosphate 2-oxidoreductase(decarboxylating (EC 1.2.4.2), encoded by bin_6.peg.5614.
- L-Malate <=> H2O + Fumarate in the cytosol. (S)-malate hydro-lyase (fumarate-forming) (EC 4.2.1.2), encoded by bin_6.peg.5172.
- NADP + Isocitrate <=> NADPH + H+ + Oxalosuccinate in the cytosol. Isocitrate:NADP+ oxidoreductase (decarboxylating) (EC 1.1.1.42), encoded by bin_6.peg.694.
- H+ + Oxalosuccinate => CO2 + 2-Oxoglutarate in the cytosol. oxalosuccinate carboxy-lyase (2-oxoglutarate-forming) (EC 1.1.1.42, 4.1.1.-), encoded by bin_6.peg.694.

Genes: bin_6.peg.694, bin_6.peg.5614, bin_6.peg.5157, bin_6.peg.5158, bin_6.peg.5613, bin_6.peg.5618, bin_6.peg.5615, bin_6.peg.5616, bin_6.peg.5172, bin_6.peg.2770, bin_6.peg.492, bin_6.peg.443